Transport, extracellular in Lactococcus lactis subsp lactis IO 1
Subsystem of AGORA2 Lactococcus lactis subsp lactis IO 1, a genome-scale metabolic model of Lactococcus lactis subsp lactis IO 1, version 2.01. It holds 145 reactions and 138 genes.
Reactions are grouped by the subsystem they have in other AGORA2 strains.

1. 2-Oxobutanoate transport via proton symport, reversible
   2-Oxobutanoate [extracellular] + H+ [extracellular] <=> 2-Oxobutanoate [cytoplasm] + H+ [cytoplasm]

2. 4-aminobenzoic acid transport via proton symport
   4-Aminobenzoate [extracellular] + H+ [extracellular] => 4-Aminobenzoate [cytoplasm] + H+ [cytoplasm]

3. Acetaldehyde Reversible Transport
   Acetaldehyde [extracellular] <=> Acetaldehyde [cytoplasm]

4. N-Acetyl-D-glucosamine transport via PEP:Pyr PTS, EC 2.7.1.69
   N-acetyl-D-glucosamine [extracellular] + Phosphoenolpyruvate [cytoplasm] => N-acetyl-D-glucosamine 6-phosphate(2-) [cytoplasm] + Pyruvate [cytoplasm]
   Genes: unknown genes and LILO_RS00440

5. acetate transporter
   Acetate [extracellular] <=> Acetate [cytoplasm]

6. adenine transport in via proton symport
   Adenine [extracellular] + H+ [extracellular] => Adenine [cytoplasm] + H+ [cytoplasm]

7. Adenosine Transport Cnt3
   Adenosine [extracellular] + H+ [extracellular] <=> Adenosine [cytoplasm] + H+ [cytoplasm]

8. Adenosylcobalamin transport via ABC system
   Adenosylcobalamin [extracellular] + ATP [cytoplasm] + H2O [cytoplasm] => Adenosylcobalamin [cytoplasm] + ADP [cytoplasm] + H+ [cytoplasm] + phosphate [cytoplasm]
   Genes: 1046624.4.1122_58.peg

9. L-alanyl-L-aspartate transport via ABC system
   L-alanyl-L-aspartate [extracellular] + ATP [cytoplasm] + H2O [cytoplasm] => ADP [cytoplasm] + L-alanyl-L-aspartate [cytoplasm] + H+ [cytoplasm] + phosphate [cytoplasm]
   Genes: LILO_RS01680 or LILO_RS09520 or LILO_RS01670 or LILO_RS09510 or LILO_RS01675 or LILO_RS01655 or LILO_RS02265 or LILO_RS09505 or LILO_RS01660 or LILO_RS07510

10. L-alanyl-L-glutamine transport via ABC system
   L-alanyl-L-glutamine [extracellular] + ATP [cytoplasm] + H2O [cytoplasm] => ADP [cytoplasm] + L-alanyl-L-glutamine [cytoplasm] + H+ [cytoplasm] + phosphate [cytoplasm]
   Genes: LILO_RS09520 or LILO_RS01680 or LILO_RS09510 or LILO_RS01670 or LILO_RS01675 or LILO_RS01655 or LILO_RS09505 or LILO_RS02265 or LILO_RS01660 or LILO_RS07510

11. L-alanyl-L-glutamate transport via ABC system
   L-alanyl-L-glutamate [extracellular] + ATP [cytoplasm] + H2O [cytoplasm] => ADP [cytoplasm] + L-alanyl-L-glutamate [cytoplasm] + H+ [cytoplasm] + phosphate [cytoplasm]
   Genes: LILO_RS09520 or LILO_RS01680 or LILO_RS01670 or LILO_RS09510 or LILO_RS01675 or LILO_RS01655 or LILO_RS09505 or LILO_RS02265 or LILO_RS01660 or LILO_RS07510

12. L-alanylglycine transport via ABC system
   L-alanylglycine [extracellular] + ATP [cytoplasm] + H2O [cytoplasm] => ADP [cytoplasm] + L-alanylglycine [cytoplasm] + H+ [cytoplasm] + phosphate [cytoplasm]
   Genes: LILO_RS01680 or LILO_RS09520 or LILO_RS09510 or LILO_RS01670 or LILO_RS01675 or LILO_RS01655 or LILO_RS02265 or LILO_RS09505 or LILO_RS07510 or LILO_RS01660

13. L-alanyl-L-histidine transport via ABC system
   L-alanyl-L-histidine [extracellular] + ATP [cytoplasm] + H2O [cytoplasm] => ADP [cytoplasm] + L-alanyl-L-histidine [cytoplasm] + H+ [cytoplasm] + phosphate [cytoplasm]
   Genes: LILO_RS09520 or LILO_RS01680 or LILO_RS09510 or LILO_RS01670 or LILO_RS01675 or LILO_RS01655 or LILO_RS09505 or LILO_RS02265 or LILO_RS01660 or LILO_RS07510

14. L-alanyl-L-leucine transport via ABC system
   L-alanyl-L-leucine [extracellular] + ATP [cytoplasm] + H2O [cytoplasm] => ADP [cytoplasm] + L-alanyl-L-leucine [cytoplasm] + H+ [cytoplasm] + phosphate [cytoplasm]
   Genes: LILO_RS01680 or LILO_RS09520 or LILO_RS09510 or LILO_RS01670 or LILO_RS01675 or LILO_RS02265 or LILO_RS09505 or LILO_RS01655 or LILO_RS01660 or LILO_RS07510

15. Transport of Alanine via Pat4
   L-alanine [extracellular] <=> L-alanine [cytoplasm]
   Genes: 1046624.4.780.peg or 1046624.4.1902.peg

16. L-alanyl-L-threonine transport via ABC system
   L-alanyl-L-threonine [extracellular] + ATP [cytoplasm] + H2O [cytoplasm] => ADP [cytoplasm] + L-alanyl-L-threonine [cytoplasm] + H+ [cytoplasm] + phosphate [cytoplasm]
   Genes: LILO_RS01680 or LILO_RS09520 or LILO_RS01670 or LILO_RS09510 or LILO_RS01675 or LILO_RS01660 or LILO_RS07510 or LILO_RS02265 or LILO_RS09505 or LILO_RS01655

17. arbutin transport via PEP:Pyr PTS
   Arbutin [extracellular] + Phosphoenolpyruvate [cytoplasm] => Arbutin 6-phosphate [cytoplasm] + Pyruvate [cytoplasm]
   Genes: LILO_RS07135 and LILO_RS07135 and LILO_RS00440 and unknown gene and LILO_RS07135

18. L-arabinose transport via ABC system, EC 3.6.3.17
   L-arabinose [extracellular] + ATP [cytoplasm] + H2O [cytoplasm] => ADP [cytoplasm] + L-arabinose [cytoplasm] + H+ [cytoplasm] + phosphate [cytoplasm]
   Genes: (LILO_RS07320 and LILO_RS07315 and LILO_RS07325) or LILO_RS02040

19. L-arginine transport via ABC system, EC 3.6.3.21
   L-arginine [extracellular] + ATP [cytoplasm] + H2O [cytoplasm] => ADP [cytoplasm] + L-arginine [cytoplasm] + H+ [cytoplasm] + phosphate [cytoplasm]
   Genes: 1046624.4.1856_30.peg

20. Y+Lat2 Utilized Transport
   L-arginine [extracellular] + Ornithine [cytoplasm] <=> L-arginine [cytoplasm] + Ornithine [extracellular]
   Genes: 1046624.4.2105.peg or 1046624.4.2109.peg

21. L arginine transport in via proton symport
   L-arginine [extracellular] + H+ [extracellular] => L-arginine [cytoplasm] + H+ [cytoplasm]

22. arsenobetaine transport in via ABC system
   Arsenobetaine [extracellular] + ATP [cytoplasm] + H2O [cytoplasm] => ADP [cytoplasm] + Arsenobetaine [cytoplasm] + H+ [cytoplasm] + phosphate [cytoplasm]
   Genes: LILO_RS07090 and LILO_RS07090 and LILO_RS07095

23. L-aspartate reversible transport via proton symport
   L-aspartate [extracellular] + H+ [extracellular] <=> L-aspartate [cytoplasm] + H+ [cytoplasm]

24. Biotin transport via ABC system
   ATP [cytoplasm] + Biotin [extracellular] + H2O [cytoplasm] => ADP [cytoplasm] + Biotin [cytoplasm] + H+ [cytoplasm] + phosphate [cytoplasm]
   Genes: 1046624.4.1840_16.peg

25. Calcium transport via proton antiport, irreversible
   calcium(2+) [extracellular] + H+ [cytoplasm] => calcium(2+) [cytoplasm] + H+ [extracellular]

26. cadmium transport out via ABC system, EC 3.6.3.3, 3.6.3.46
   ATP [cytoplasm] + Cadmium [cytoplasm] + H2O [cytoplasm] => ADP [cytoplasm] + Cadmium [extracellular] + H+ [cytoplasm] + phosphate [cytoplasm]
   Genes: LILO_RS04170 or LILO_RS00325 or LILO_RS10330

27. cadmium transport out via antiport, reversible
   Cadmium [cytoplasm] + H+ [extracellular] + potassium [extracellular] <=> Cadmium [extracellular] + H+ [cytoplasm] + potassium [cytoplasm]
   Genes: LILO_RS07910

28. potassium transport via uniport reversible (facilitated diffusion)
   potassium [extracellular] <=> potassium [cytoplasm]

29. Zinc transport out via antiport
   H+ [extracellular] + potassium [extracellular] + Zinc [cytoplasm] <=> H+ [cytoplasm] + potassium [cytoplasm] + Zinc [extracellular]
   Genes: LILO_RS07910

30. zinc transport via ABC system, EC 3.6.3.5
   ATP [cytoplasm] + H2O [cytoplasm] + Zinc [extracellular] => ADP [cytoplasm] + H+ [cytoplasm] + phosphate [cytoplasm] + Zinc [cytoplasm]
   Genes: LILO_RS10865 and LILO_RS10860 and LILO_RS10870

31. cellobiose transport via PEPPyr PTS
   cellobiose [extracellular] + Phosphoenolpyruvate [cytoplasm] => 6-Phospho-beta-D-glucosyl-(1,4)-D-glucose [cytoplasm] + Pyruvate [cytoplasm]
   Genes: (LILO_RS02000 and (LILO_RS01375 or LILO_RS04010 or LILO_RS02010 or LILO_RS00755 or LILO_RS03825)) or LILO_RS01995

32. L-cysteinylglycine transport via ABC system
   ATP [cytoplasm] + L-cysteinylglycine [extracellular] + H2O [cytoplasm] => ADP [cytoplasm] + L-cysteinylglycine [cytoplasm] + H+ [cytoplasm] + phosphate [cytoplasm]
   Genes: LILO_RS01680 or LILO_RS09520 or LILO_RS09510 or LILO_RS01670 or LILO_RS01675 or LILO_RS01655 or LILO_RS09505 or LILO_RS02265 or LILO_RS01660 or LILO_RS07510

33. CO2 Transporter via Diffusion
   CO2 [extracellular] <=> CO2 [cytoplasm]

34. cobalt transport in/out via permease (no H+)
   Co2+ [cytoplasm] <=> Co2+ [extracellular]
   Genes: LILO_RS07260 or LILO_RS02885 or LILO_RS04895

35. Crotono-betaine ABC transport
   ATP [cytoplasm] + crotonobetaine [extracellular] + H2O [cytoplasm] => ADP [cytoplasm] + crotonobetaine [cytoplasm] + H+ [cytoplasm] + phosphate [cytoplasm]
   Genes: LILO_RS07095 and LILO_RS07090 and LILO_RS07090

36. L-cysteine transport via ABC system, EC 3.6.3.21
   ATP [cytoplasm] + L-cysteine [extracellular] + H2O [cytoplasm] => ADP [cytoplasm] + L-cysteine [cytoplasm] + H+ [cytoplasm] + phosphate [cytoplasm]
   Genes: 1046624.4.2127_19.peg or 1046624.4.926_19.peg or 1046624.4.927_20.peg

37. diacetyl transport out via proton antiport
   Diacetyl [cytoplasm] + H+ [extracellular] => Diacetyl [extracellular] + H+ [cytoplasm]

38. Gemcitabine (2,2-difluorodeoxycytidine) Purine nucleoside ABC transporter
   ATP [cytoplasm] + Gemcitabine [extracellular] + H2O [cytoplasm] => ADP [cytoplasm] + Gemcitabine [cytoplasm] + H+ [cytoplasm] + phosphate [cytoplasm]
   Genes: 1046624.4.1412_22.peg

39. 2,2-Difluorodeoxyuridine export
   2,2-Difluorodeoxyuridine [cytoplasm] => 2,2-Difluorodeoxyuridine [extracellular]
   Genes: 1046624.4.1412_22.peg

40. Deoxyribose transport via ABC system
   ATP [cytoplasm] + 2-deoxy-D-ribose [extracellular] + H2O [cytoplasm] => ADP [cytoplasm] + 2-deoxy-D-ribose [cytoplasm] + H+ [cytoplasm] + phosphate [cytoplasm]
   Genes: LILO_RS08365 and LILO_RS08375 and LILO_RS08360 and LILO_RS08370

41. ethanol reversible transport via proton symport
   Ethanol [extracellular] + H+ [extracellular] <=> Ethanol [cytoplasm] + H+ [cytoplasm]

42. iron (II) transport via ABC system
   ATP [cytoplasm] + Fe2+ [extracellular] + H2O [cytoplasm] => ADP [cytoplasm] + Fe2+ [cytoplasm] + H+ [cytoplasm] + phosphate [cytoplasm]
   Genes: LILO_RS00820

43. iron (III) transport via ABC system, EC 3.6.3.30
   ATP [cytoplasm] + Fe3+ [extracellular] + H2O [cytoplasm] => ADP [cytoplasm] + Fe3+ [cytoplasm] + H+ [cytoplasm] + phosphate [cytoplasm]

44. Ferrichrome transport via ABC module
   ATP [cytoplasm] + Ferrichrome [extracellular] + H2O [cytoplasm] => ADP [cytoplasm] + Ferrichrome [cytoplasm] + H+ [cytoplasm] + phosphate [cytoplasm]
   Genes: unknown gene and LILO_RS01585 and unknown genes

45. Folate Transport by ABCa11
   ATP [cytoplasm] + Folate [cytoplasm] + H2O [cytoplasm] => ADP [cytoplasm] + Folate [extracellular] + H+ [cytoplasm] + phosphate [cytoplasm]
   Genes: 1046624.4.247_27.peg or 1046624.4.249_27.peg

46. Folate secretion
   Folate [cytoplasm] => Folate [extracellular]

47. formate transport via diffusion
   Formate [extracellular] <=> Formate [cytoplasm]

48. D-fructose transport via PEP:Pyr PTS
   D-Fructose [extracellular] + Phosphoenolpyruvate [cytoplasm] => D-Fructose 1-phosphate [cytoplasm] + Pyruvate [cytoplasm]
   Genes: LILO_RS04770 and LILO_RS04770 and LILO_RS00440 and unknown gene and (LILO_RS04770 or LILO_RS06645)

49. Galactitol transport via PEP:Pyr PTS
   galactitol [extracellular] + Phosphoenolpyruvate [cytoplasm] => Galactitol 1-phosphate [cytoplasm] + Pyruvate [cytoplasm]
   Genes: unknown genes and LILO_RS00440 and unknown genes

50. D-galactose transport via ABC system, EC 3.6.3.17
   ATP [cytoplasm] + D-Galactose [extracellular] + H2O [cytoplasm] => ADP [cytoplasm] + D-Galactose [cytoplasm] + H+ [cytoplasm] + phosphate [cytoplasm]

51. D-glucosamine transport via PEP:Pyr PTS
   D-Glucosamine [extracellular] + Phosphoenolpyruvate [cytoplasm] => D-Glucosamine 6-phosphate [cytoplasm] + Pyruvate [cytoplasm]
   Genes: LILO_RS00440 and unknown gene

52. gbbtn[c] ABC transport
   ATP [cytoplasm] + gamma-butyrobetaine [extracellular] + H2O [cytoplasm] => ADP [cytoplasm] + gamma-butyrobetaine [cytoplasm] + H+ [cytoplasm] + phosphate [cytoplasm]
   Genes: LILO_RS07090 and LILO_RS07095 and LILO_RS07090

53. D-gluconate transport via proton symport, reversible
   D-gluconate [extracellular] + H+ [extracellular] <=> D-gluconate [cytoplasm] + H+ [cytoplasm]
   Genes: LILO_RS11205

54. D-glucose transport via ABC system, EC 3.6.3.17
   ATP [cytoplasm] + D-glucose [extracellular] + H2O [cytoplasm] => ADP [cytoplasm] + D-glucose [cytoplasm] + H+ [cytoplasm] + phosphate [cytoplasm]
   Genes: (LILO_RS07325 and LILO_RS07315 and LILO_RS07320) or LILO_RS02040

55. D-glucose transport via PEP:Pyr PTS
   D-glucose [extracellular] + Phosphoenolpyruvate [cytoplasm] => D-Glucose 6-phosphate [cytoplasm] + Pyruvate [cytoplasm]
   Genes: LILO_RS00440 and unknown genes

56. L-glutamine transport via ABC system, EC 3.6.3.21
   ATP [cytoplasm] + L-glutamine [extracellular] + H2O [cytoplasm] => ADP [cytoplasm] + L-glutamine [cytoplasm] + H+ [cytoplasm] + phosphate [cytoplasm]
   Genes: 1046624.4.1818_24.peg

57. 4-aminobutyrate/glutamate antiport
   4-Aminobutanoate [cytoplasm] + L-glutamate [extracellular] <=> 4-Aminobutanoate [extracellular] + L-glutamate [cytoplasm]
   Genes: LILO_RS06450

58. Glycyl-L-asparagine transport via ABC system
   ATP [cytoplasm] + Glycyl-L-asparagine [extracellular] + H2O [cytoplasm] => ADP [cytoplasm] + Glycyl-L-asparagine [cytoplasm] + H+ [cytoplasm] + phosphate [cytoplasm]
   Genes: LILO_RS01680 or LILO_RS09520 or LILO_RS09510 or LILO_RS01670 or LILO_RS01675 or LILO_RS01655 or LILO_RS02265 or LILO_RS09505 or LILO_RS01660 or LILO_RS07510

59. Glycyl-L-aspartate transport via ABC system
   ATP [cytoplasm] + Glycyl-L-aspartate [extracellular] + H2O [cytoplasm] => ADP [cytoplasm] + Glycyl-L-aspartate [cytoplasm] + H+ [cytoplasm] + phosphate [cytoplasm]
   Genes: LILO_RS01680 or LILO_RS09520 or LILO_RS09510 or LILO_RS01670 or LILO_RS01675 or LILO_RS02265 or LILO_RS09505 or LILO_RS01655 or LILO_RS01660 or LILO_RS07510

60. Glycine betaine transport via ABC system
   ATP [cytoplasm] + glycine betaine [extracellular] + H2O [cytoplasm] => ADP [cytoplasm] + glycine betaine [cytoplasm] + H+ [cytoplasm] + phosphate [cytoplasm]
   Genes: (LILO_RS07090 and LILO_RS07095 and LILO_RS07090) or LILO_RS04145 or LILO_RS04150 or LILO_RS07095

61. glycerol-3-phosphate transport in via proton symport irreversible
   Glycerol 3-phosphate [extracellular] + H+ [extracellular] => Glycerol 3-phosphate [cytoplasm] + H+ [cytoplasm]
   Genes: LILO_RS02435

62. Gly-Cys ABC transporter
   ATP [cytoplasm] + Gly-Cys [extracellular] + H2O [cytoplasm] => ADP [cytoplasm] + Gly-Cys [cytoplasm] + H+ [cytoplasm] + phosphate [cytoplasm]
   Genes: LILO_RS09520 or LILO_RS01680 or LILO_RS01670 or LILO_RS09510 or LILO_RS01675 or LILO_RS07510 or LILO_RS01660 or LILO_RS01655 or LILO_RS09505 or LILO_RS02265

63. Glycerol Transport via Channel
   Glycerol [cytoplasm] <=> Glycerol [extracellular]
   Genes: LILO_RS01385 or LILO_RS06150 or LILO_RS01125 or LILO_RS10560 or LILO_RS07990

64. Glycyl-L-glutamine transport via ABC system
   ATP [cytoplasm] + Glycyl-L-glutamine [extracellular] + H2O [cytoplasm] => ADP [cytoplasm] + Glycyl-L-glutamine [cytoplasm] + H+ [cytoplasm] + phosphate [cytoplasm]
   Genes: LILO_RS09520 or LILO_RS01680 or LILO_RS01670 or LILO_RS09510 or LILO_RS01675 or LILO_RS01655 or LILO_RS09505 or LILO_RS02265 or LILO_RS01660 or LILO_RS07510

65. Glycyl-L-glutamate transport via ABC system
   ATP [cytoplasm] + Glycyl-L-glutamate [extracellular] + H2O [cytoplasm] => ADP [cytoplasm] + Glycyl-L-glutamate [cytoplasm] + H+ [cytoplasm] + phosphate [cytoplasm]
   Genes: LILO_RS01680 or LILO_RS09520 or LILO_RS01670 or LILO_RS09510 or LILO_RS01675 or LILO_RS01655 or LILO_RS02265 or LILO_RS09505 or LILO_RS07510 or LILO_RS01660

66. Transport of Glycylleucine by the Apical Pept1 Amino Acid Transporters
   Glycylleucine [extracellular] + H+ [extracellular] => Glycylleucine [cytoplasm] + H+ [cytoplasm]
   Genes: LILO_RS01680 or LILO_RS09520 or LILO_RS01670 or LILO_RS09510 or LILO_RS01675 or LILO_RS01660 or LILO_RS07510 or LILO_RS02265 or LILO_RS09505 or LILO_RS01655

67. Glycyl-L-methionine transport via ABC system
   ATP [cytoplasm] + Glycyl-L-methionine [extracellular] + H2O [cytoplasm] => ADP [cytoplasm] + Glycyl-L-methionine [cytoplasm] + H+ [cytoplasm] + phosphate [cytoplasm]
   Genes: LILO_RS09520 or LILO_RS01680 or LILO_RS09510 or LILO_RS01670 or LILO_RS01675 or LILO_RS01655 or LILO_RS02265 or LILO_RS09505 or LILO_RS07510 or LILO_RS01660

68. Glycyl-L-phenylalanine transport via ABC system
   ATP [cytoplasm] + Glycylphenylalanine [extracellular] + H2O [cytoplasm] => ADP [cytoplasm] + Glycylphenylalanine [cytoplasm] + H+ [cytoplasm] + phosphate [cytoplasm]
   Genes: LILO_RS01680 or LILO_RS09520 or LILO_RS09510 or LILO_RS01670 or LILO_RS01675 or LILO_RS07510 or LILO_RS01660 or LILO_RS09505 or LILO_RS02265 or LILO_RS01655

69. Glycyl-L-proline transport via ABC system
   ATP [cytoplasm] + Glycylproline [extracellular] + H2O [cytoplasm] => ADP [cytoplasm] + Glycylproline [cytoplasm] + H+ [cytoplasm] + phosphate [cytoplasm]
   Genes: LILO_RS09520 or LILO_RS01680 or LILO_RS01670 or LILO_RS09510 or LILO_RS01675 or LILO_RS01655 or LILO_RS09505 or LILO_RS02265 or LILO_RS07510 or LILO_RS01660

70. Glycyl-L-tyrosine transport via ABC system
   ATP [cytoplasm] + Glycyl-L-tyrosine [extracellular] + H2O [cytoplasm] => ADP [cytoplasm] + Glycyl-L-tyrosine [cytoplasm] + H+ [cytoplasm] + phosphate [cytoplasm]
   Genes: LILO_RS09520 or LILO_RS01680 or LILO_RS01670 or LILO_RS09510 or LILO_RS01675 or LILO_RS09505 or LILO_RS02265 or LILO_RS01655 or LILO_RS07510 or LILO_RS01660

71. Glycine Reversible Transport via Proton Symport
   Glycine [extracellular] + H+ [extracellular] <=> Glycine [cytoplasm] + H+ [cytoplasm]
   Genes: 1046624.4.1902_7.peg or 1046624.4.780_7.peg

72. H2O Transport via Diffusion
   H2O [extracellular] <=> H2O [cytoplasm]

73. Heme transport via ABC system, EC 3.6.3.41
   ATP [cytoplasm] + H2O [cytoplasm] + Protoheme [extracellular] => ADP [cytoplasm] + H+ [cytoplasm] + Protoheme [cytoplasm] + phosphate [cytoplasm]

74. Mercury (Hg+2) ABC transporter
   ATP [cytoplasm] + H2O [cytoplasm] + Hg2+ [cytoplasm] => ADP [cytoplasm] + H+ [cytoplasm] + Hg2+ [extracellular] + phosphate [cytoplasm]
   Genes: LILO_RS00325 or LILO_RS10330 or LILO_RS04170

75. Transport of L-Histidine by Y+ Transporter
   L-histidine [cytoplasm] <=> L-histidine [extracellular]
   Genes: 1046624.4.344_16.peg or 1046624.4.345_16.peg

76. H+/K+ Gastric/Non-Gastric P-ATPase And ABC ATPase, EC 3.6.3.10, 3.6.3.12
   ATP [cytoplasm] + H2O [cytoplasm] + potassium [extracellular] => ADP [cytoplasm] + H+ [extracellular] + potassium [cytoplasm] + phosphate [cytoplasm]
   Genes: LILO_RS05685 or LILO_RS05680 or LILO_RS05690

77. Hypoxanthine Transport
   Hypoxanthine [extracellular] <=> Hypoxanthine [cytoplasm]
   Genes: LILO_RS08870

78. L-isoleucine reversible transport via proton symport
   H+ [extracellular] + L-isoleucine [extracellular] <=> H+ [cytoplasm] + L-isoleucine [cytoplasm]
   Genes: LILO_RS02985

79. Transport of L-Isoleucine  via Sodium Symport
   L-isoleucine [extracellular] + Sodium [extracellular] => L-isoleucine [cytoplasm] + Sodium [cytoplasm]
   Genes: 1046624.4.579_27.peg

80. lactose transport via ABC system (import)
   ATP [cytoplasm] + H2O [cytoplasm] + Lactose [extracellular] => ADP [cytoplasm] + H+ [cytoplasm] + Lactose [cytoplasm] + phosphate [cytoplasm]

81. L-leucine reversible transport via proton symport
   H+ [extracellular] + L-leucine [extracellular] <=> H+ [cytoplasm] + L-leucine [cytoplasm]
   Genes: LILO_RS02985

82. Transport of L-Leucine via Sodium Symport
   L-leucine [extracellular] + Sodium [extracellular] => L-leucine [cytoplasm] + Sodium [cytoplasm]
   Genes: 1046624.4.579_27.peg

83. L-Lactate Reversible Transport via Proton Symport
   H+ [extracellular] + L-lactate [extracellular] <=> H+ [cytoplasm] + L-lactate [cytoplasm]

84. maltohexaose transport via ABC system
   ATP [cytoplasm] + H2O [cytoplasm] + Maltohexaose [extracellular] => ADP [cytoplasm] + H+ [cytoplasm] + Maltohexaose [cytoplasm] + phosphate [cytoplasm]
   Genes: LILO_RS08620 or LILO_RS08625 or LILO_RS08615

85. Maltotriose transport via ABC system, EC 3.6.3
   ATP [cytoplasm] + H2O [cytoplasm] + maltotriose [extracellular] => ADP [cytoplasm] + H+ [cytoplasm] + maltotriose [cytoplasm] + phosphate [cytoplasm]
   Genes: LILO_RS08615 and LILO_RS08625 and unknown gene and LILO_RS08620

86. maltose transport via ABC system, EC 3.6.3.19
   ATP [cytoplasm] + H2O [cytoplasm] + Maltose [extracellular] => ADP [cytoplasm] + H+ [cytoplasm] + Maltose [cytoplasm] + phosphate [cytoplasm]
   Genes: (LILO_RS07320 and LILO_RS07315 and LILO_RS07325) or LILO_RS02040 or (LILO_RS08615 and LILO_RS08625 and LILO_RS08620)

87. maltose transport via PEP:Pyr PTS
   Maltose [extracellular] + Phosphoenolpyruvate [cytoplasm] => Maltose 6-phosphate [cytoplasm] + Pyruvate [cytoplasm]
   Genes: unknown genes and LILO_RS00440 and unknown gene

88. mannose transport via ABC transporter
   ATP [cytoplasm] + H2O [cytoplasm] + D-Mannose [extracellular] => ADP [cytoplasm] + H+ [cytoplasm] + D-Mannose [cytoplasm] + phosphate [cytoplasm]

89. D-mannose transport via PEP:Pyr PTS
   D-Mannose [extracellular] + Phosphoenolpyruvate [cytoplasm] => D-Mannose 6-phosphate [cytoplasm] + Pyruvate [cytoplasm]
   Genes: LILO_RS08725 or (LILO_RS08715 and unknown gene and LILO_RS00440 and LILO_RS08715 and LILO_RS08720)

90. L-methionyl-L-alanine transport via ABC system
   ATP [cytoplasm] + H2O [cytoplasm] + L-methionyl-L-alanine [extracellular] => ADP [cytoplasm] + H+ [cytoplasm] + L-methionyl-L-alanine [cytoplasm] + phosphate [cytoplasm]
   Genes: LILO_RS01680 or LILO_RS09520 or LILO_RS01670 or LILO_RS09510 or LILO_RS01675 or LILO_RS02265 or LILO_RS09505 or LILO_RS01655 or LILO_RS01660 or LILO_RS07510

91. D-methionine transport via ABC system
   ATP [cytoplasm] + H2O [cytoplasm] + D-Methionine [extracellular] => ADP [cytoplasm] + H+ [cytoplasm] + D-Methionine [cytoplasm] + phosphate [cytoplasm]
   Genes: (LILO_RS01530 or LILO_RS01540 or LILO_RS01535 or LILO_RS01525) and LILO_RS01550 and unknown gene

92. L-methionine S-oxide transport via ABC system
   ATP [cytoplasm] + H2O [cytoplasm] + L-Methionine Sulfoxide [extracellular] => ADP [cytoplasm] + H+ [cytoplasm] + L-Methionine Sulfoxide [cytoplasm] + phosphate [cytoplasm]
   Genes: unknown gene and (LILO_RS01540 or LILO_RS01535 or LILO_RS01525 or LILO_RS01530) and LILO_RS01550

93. L-methionine R-oxide transport via ABC system
   ATP [cytoplasm] + H2O [cytoplasm] + L-methionine-R-sulfoxide [extracellular] => ADP [cytoplasm] + H+ [cytoplasm] + L-methionine-R-sulfoxide [cytoplasm] + phosphate [cytoplasm]
   Genes: unknown gene and LILO_RS01550 and (LILO_RS01525 or LILO_RS01540 or LILO_RS01535 or LILO_RS01530)

94. L-methionine transport via ABC system
   ATP [cytoplasm] + H2O [cytoplasm] + L-methionine [extracellular] => ADP [cytoplasm] + H+ [cytoplasm] + L-methionine [cytoplasm] + phosphate [cytoplasm]
   Genes: 1046624.4.2094_23.peg or 1046624.4.304_25.peg or 1046624.4.305_25.peg or 1046624.4.306_25.peg or 1046624.4.307_25.peg or 1046624.4.308_23.peg or 1046624.4.309_24.peg or 1046624.4.310_26.peg or 1046624.4.311_27.peg or 1046624.4.312_28.peg

95. Menaquinone Secretion/ Uptake (Menaquinone 8)
   Menaquinone 8 [cytoplasm] <=> Menaquinone 8 [extracellular]

96. mannitol transport via PEP:Pyr PTS
   D-Mannitol [extracellular] + Phosphoenolpyruvate [cytoplasm] => D-Mannitol 1-phosphate [cytoplasm] + Pyruvate [cytoplasm]
   Genes: LILO_RS00165 and LILO_RS00440 and LILO_RS00155 and LILO_RS00155 and unknown gene

97. manganese transport via ABC system, EC 3.6.3.35
   ATP [cytoplasm] + H2O [cytoplasm] + Mn2+ [extracellular] => ADP [cytoplasm] + H+ [cytoplasm] + Mn2+ [cytoplasm] + phosphate [cytoplasm]
   Genes: LILO_RS06715 and unknown gene and LILO_RS06705 and LILO_RS06710

98. manganese transport in via proton symport
   H+ [extracellular] + Mn2+ [extracellular] => H+ [cytoplasm] + Mn2+ [cytoplasm]
   Genes: LILO_RS05140 or LILO_RS09945

99. Menaquinone 7 secretion
   Menaquinone 7 [cytoplasm] => Menaquinone 7 [extracellular]

100. Transport of Thf, Extracellular
   5-Methyltetrahydrofolate [cytoplasm] => 5-Methyltetrahydrofolate [extracellular]

101. Nicotinic acid transport in via ABC transporter
   ATP [cytoplasm] + H2O [cytoplasm] + Nicotinate [extracellular] => ADP [cytoplasm] + H+ [cytoplasm] + Nicotinate [cytoplasm] + phosphate [cytoplasm]
   Genes: 1046624.4.1107.peg

102. Sodium Proton Antiporter (H:Na Is 1:1)
   H+ [extracellular] + Sodium [cytoplasm] <=> H+ [cytoplasm] + Sodium [extracellular]
   Genes: LILO_RS01835 or LILO_RS06175 or LILO_RS09960 or (unknown gene and (LILO_RS06175 or LILO_RS09960 or LILO_RS01835))

103. Transport of Ammonium ion, EC 3.2.1.18
   Ammonium [extracellular] <=> Ammonium [cytoplasm]

104. NMN permease
   NMN [extracellular] => NMN [cytoplasm]
   Genes: 1046624.4.809_8.peg or 1046624.4.849_8.peg

105. O2 transport in via diffusion
   O2 [extracellular] => O2 [cytoplasm]

106. Lead (Pb+2) ABC transporter
   ATP [cytoplasm] + H2O [cytoplasm] + Lead [cytoplasm] => ADP [cytoplasm] + H+ [cytoplasm] + Lead [extracellular] + phosphate [cytoplasm]
   Genes: LILO_RS04170 or LILO_RS10330 or LILO_RS00325

107. phosphate transport via ABC system, EC 3.6.3.27
   ATP [cytoplasm] + H2O [cytoplasm] + phosphate [extracellular] => ADP [cytoplasm] + H+ [cytoplasm] + 2 phosphate [cytoplasm]
   Genes: (LILO_RS08820 or LILO_RS08815) and LILO_RS08805 and LILO_RS08810 and (LILO_RS08795 or LILO_RS08800)

108. Pantothenate transport via ECF transporter
   ATP [cytoplasm] + H2O [cytoplasm] + (R)-Pantothenate [extracellular] => ADP [cytoplasm] + H+ [cytoplasm] + phosphate [cytoplasm] + (R)-Pantothenate [cytoplasm]
   Genes: 1046624.4.485.peg

109. L-proline transport via ABC system
   ATP [cytoplasm] + H2O [cytoplasm] + L-proline [extracellular] => ADP [cytoplasm] + H+ [cytoplasm] + phosphate [cytoplasm] + L-proline [cytoplasm]
   Genes: LILO_RS04145 or LILO_RS04150

110. Putrescine-ABC transport, EC 3.6.3.31
   ATP [cytoplasm] + H2O [cytoplasm] + Putrescine [extracellular] => ADP [cytoplasm] + H+ [cytoplasm] + phosphate [cytoplasm] + Putrescine [cytoplasm]
   Genes: LILO_RS05555 and unknown gene and LILO_RS05560 and LILO_RS05550 and unknown genes and LILO_RS05545

111. Pyridoxamine transport via ECF transporter
   ATP [cytoplasm] + H2O [cytoplasm] + Pyridoxamine [extracellular] => ADP [cytoplasm] + H+ [cytoplasm] + phosphate [cytoplasm] + Pyridoxamine [cytoplasm]

112. Pyridoxine transport via ECF transporter
   ATP [cytoplasm] + H2O [cytoplasm] + Pyridoxine [extracellular] => ADP [cytoplasm] + H+ [cytoplasm] + phosphate [cytoplasm] + Pyridoxine [cytoplasm]
   Genes: 1046624.4.426_18.peg

113. Pyridoxal transport via ECF transporter
   ATP [cytoplasm] + H2O [cytoplasm] + Pyridoxal [extracellular] => ADP [cytoplasm] + H+ [cytoplasm] + phosphate [cytoplasm] + Pyridoxal [cytoplasm]

114. Ubiquinone-8 uptake via ABC transporter
   ATP [cytoplasm] + H2O [cytoplasm] + Ubiquinone-8 [extracellular] => ADP [cytoplasm] + H+ [cytoplasm] + phosphate [cytoplasm] + Ubiquinone-8 [cytoplasm]

115. riboflavin transport in via proton symport reversible
   H+ [extracellular] + Riboflavin [extracellular] <=> H+ [cytoplasm] + Riboflavin [cytoplasm]
   Genes: LILO_RS06365

116. salicin transport via PEP:Pyr PTS
   Phosphoenolpyruvate [cytoplasm] + Salicin [extracellular] => Pyruvate [cytoplasm] + Salicin 6-phosphate [cytoplasm]
   Genes: LILO_RS00440 and LILO_RS07135 and LILO_RS07135 and LILO_RS07135 and unknown gene

117. D sorbitol transport via PEPPyr PTS
   Phosphoenolpyruvate [cytoplasm] + D-glucitol [extracellular] => Pyruvate [cytoplasm] + D-Sorbitol 6-phosphate [cytoplasm]
   Genes: LILO_RS00440 and unknown genes

118. sulfate transport in via proton symport
   H+ [extracellular] + sulfate [extracellular] <=> H+ [cytoplasm] + sulfate [cytoplasm]
   Genes: LILO_RS00185

119. spermidine transport via ABC system, EC 3.6.3.31
   ATP [cytoplasm] + H2O [cytoplasm] + Spermidine [extracellular] => ADP [cytoplasm] + H+ [cytoplasm] + phosphate [cytoplasm] + Spermidine [cytoplasm]
   Genes: unknown genes and LILO_RS05545 and unknown gene and LILO_RS05560 and LILO_RS05555 and LILO_RS05550

120. succinate transport via proton symport
   H+ [extracellular] + Succinate [extracellular] <=> H+ [cytoplasm] + Succinate [cytoplasm]

121. sucrose transport via PEP:Pyr PTS, EC 2.7.1.69
   Phosphoenolpyruvate [cytoplasm] + Sucrose [extracellular] => Pyruvate [cytoplasm] + Sucrose 6-phosphate [cytoplasm]
   Genes: unknown gene and (LILO_RS05385 or LILO_RS03095) and (LILO_RS05385 or LILO_RS03095) and LILO_RS00440

122. Tetrahydrofolate secretion
   5,6,7,8-Tetrahydrofolate [cytoplasm] => 5,6,7,8-Tetrahydrofolate [extracellular]

123. thiamine transport via ABC system
   ATP [cytoplasm] + H2O [cytoplasm] + Thiamin [extracellular] => ADP [cytoplasm] + H+ [cytoplasm] + phosphate [cytoplasm] + Thiamin [cytoplasm]
   Genes: 1046624.4.303.peg

124. L-threonine reversible transport via proton symport
   H+ [extracellular] + L-threonine [extracellular] <=> H+ [cytoplasm] + L-threonine [cytoplasm]

125. trehalose transport via PEP:Pyr PTS, EC 2.7.1.69
   Phosphoenolpyruvate [cytoplasm] + Trehalose [extracellular] => Pyruvate [cytoplasm] + alpha,alpha-Trehalose 6-phosphate [cytoplasm]
   Genes: LILO_RS02075 and LILO_RS00440 and LILO_RS02075 and unknown gene

126. uracil transport in via proton symport
   H+ [extracellular] + uracil [extracellular] => H+ [cytoplasm] + uracil [cytoplasm]
   Genes: LILO_RS07890

127. L-valine reversible transport via proton symport
   H+ [extracellular] + L-valine [extracellular] <=> H+ [cytoplasm] + L-valine [cytoplasm]
   Genes: LILO_RS02985

128. L-Valine Transport in via Sodium Symport
   Sodium [extracellular] + L-valine [extracellular] => Sodium [cytoplasm] + L-valine [cytoplasm]
   Genes: 1046624.4.579_27.peg

129. xanthine transport in via proton symport
   H+ [extracellular] + Xanthine [extracellular] => H+ [cytoplasm] + Xanthine [cytoplasm]
   Genes: 1046624.4.1092.peg or 1046624.4.1591.peg

130. Xylotetraose transport via ABC system
   ATP [cytoplasm] + H2O [cytoplasm] + Xylooligosaccharide, xylotetraose [extracellular] => ADP [cytoplasm] + H+ [cytoplasm] + phosphate [cytoplasm] + Xylooligosaccharide, xylotetraose [cytoplasm]

131. D-Xylose Reversible Transport
   aldehydo-D-xylose [extracellular] <=> aldehydo-D-xylose [cytoplasm]
   Genes: LILO_RS07385 or (LILO_RS07355 and unknown gene)

132. Major Facilitator(MFS) TCDB:2.A.1.14.6
   Chloride [extracellular] <=> Chloride [cytoplasm]
   Genes: LILO_RS05215

133. Major Facilitator (Mfs) Tcdb:2.A.18.8.1
   H+ [extracellular] + L-serine [extracellular] => H+ [cytoplasm] + L-serine [cytoplasm]
   Genes: 1046624.4.1902_13.peg or 1046624.4.780_13.peg

134. 7-Aminoclonazepam transport, reversible, hypothetical reaction
   7-Aminoclonazepam [extracellular] <=> 7-Aminoclonazepam [cytoplasm]

135. 7-Amino Nitrozepam transport, reversible, hypothetical reaction
   7-Amino Nitrozepam [extracellular] <=> 7-Amino Nitrozepam [cytoplasm]

136. Chloramphenicol transport, reversible, hypothetical reaction
   Chloramphenicol [extracellular] <=> Chloramphenicol [cytoplasm]

137. Clonazepam transport, reversible, hypothetical reaction
   Clonazepam [extracellular] <=> Clonazepam [cytoplasm]

138. Nitrosochloramphenicol transport, reversible, hypothetical reaction
   Nitrosochloramphenicol [extracellular] <=> Nitrosochloramphenicol [cytoplasm]

139. Nitrazepam transport, reversible, hypothetical reaction
   Nitrazepam, Benzalin, Neozepam [extracellular] <=> Nitrazepam, Benzalin, Neozepam [cytoplasm]

140. Copper transport via ABC system, EC 3.6.3.4
   ATP [cytoplasm] + Cu2+ [extracellular] + H2O [cytoplasm] => ADP [cytoplasm] + Cu2+ [cytoplasm] + H+ [cytoplasm] + phosphate [cytoplasm]
   Genes: LILO_RS10330 or LILO_RS00325 or LILO_RS04060 or LILO_RS04170

141. Copper export via ATPase, EC 3.6.3, 3.6.3.4
   ATP [cytoplasm] + Cu2+ [cytoplasm] + H2O [cytoplasm] => ADP [cytoplasm] + Cu2+ [extracellular] + H+ [cytoplasm] + phosphate [cytoplasm]
   Genes: LILO_RS04060 or LILO_RS00325 or LILO_RS10330 or LILO_RS04170

142. magnesium transport via ABC system, EC 3.6.3.2
   ATP [cytoplasm] + H2O [cytoplasm] + magnesium [extracellular] => ADP [cytoplasm] + H+ [cytoplasm] + magnesium [cytoplasm] + phosphate [cytoplasm]

143. magnesium transport in/out via permease (no H+)
   magnesium [cytoplasm] <=> magnesium [extracellular]
   Genes: LILO_RS02885 or LILO_RS04895 or LILO_RS07260

144. D-ribose transport out via ABC system
   ATP [cytoplasm] + H2O [cytoplasm] + D-ribose [cytoplasm] => ADP [cytoplasm] + H+ [cytoplasm] + phosphate [cytoplasm] + D-ribose [extracellular]
   Genes: LILO_RS08370 and LILO_RS08360 and LILO_RS08365 and LILO_RS08375

145. D-ribose transport via ABC system, EC 3.6.3.17
   ATP [cytoplasm] + H2O [cytoplasm] + D-ribose [extracellular] => ADP [cytoplasm] + H+ [cytoplasm] + phosphate [cytoplasm] + D-ribose [cytoplasm]
   Genes: LILO_RS08360 and LILO_RS08375 and LILO_RS08365 and LILO_RS08370